De Novo Triacylglycerol Biosynthesis TG(i-19:0/21:0/10:0) (SMP0039616, PW040520)

Organism: Homo sapiens
Category: Metabolic

Summary:
A triglyceride (TG, triacylglycerol, TAG, or triacylglyceride) is an ester derived from glycerol and three fatty acids. Triglycerides are the main constituents of body fat in humans and other animals, as well as vegetable fat. They are also present in the blood to enable the bidirectional transference of adipose fat and blood glucose from the liver, and are a major component of human skin oils. (Wikipedia) De novo biosynthesis of triglycerides is also known as the phosphatidic acid pathway, and it is mainly associated with the liver and adipose tissue. All membrane-localized enzymes are coloured dark green in the image. First, dihydroxyacetone phosphate (or glycerone phosphate) from glycolysis is used by the cytosolic enzyme glycerol-3-phosphate dehydrogenase [NAD(+)] to synthesize sn-glycerol 3-phosphate. Second, the mitochondrial outer membrane enzyme glycerol-3-phosphate acyltransferase esterifies an acyl-group to the sn-1 position of sn-glycerol 3-phosphate to form 1-acyl-sn-glycerol 3-phosphate (lysophosphatidic acid or LPA). The next three steps are localized to the endoplasmic reticulum membrane. The enzyme 1-acyl-sn-glycerol-3-phosphate acyltransferase converts LPA into phosphatidic acid (1,2-diacyl-sn-glycerol 3-phosphate) by esterifying an acyl-group to the sn-2 position of the glycerol backbone. Next, magnesium-dependent phosphatidate phosphatase catalyzes the conversion of phosphatidic acid into diacylglycerol. Last, the enzyme diacylglycerol O-acyltransferase synthesizes triacylglycerol from diacylglycerol and a fatty acyl-CoA.

Reactions:
1. NADH + Dihydroxyacetone phosphate + Hydrogen Ion => NAD + Glycerol 3-phosphate; catalyst: Glycerol-3-phosphate dehydrogenase [NAD(+)], cytoplasmic (GPD1)
2. Isononadecanoyl-CoA + Glycerol 3-phosphate => Coenzyme A + LPA(i-19:0/0:0); catalyst: Glycerol-3-phosphate acyltransferase 1, mitochondrial (GPAM)
3. Heneicosanoyl-CoA + LPA(i-19:0/0:0) => Coenzyme A + PA(i-19:0/21:0); catalyst: 1-acyl-sn-glycerol-3-phosphate acyltransferase alpha (AGPAT1)
4. Water + PA(i-19:0/21:0) => DG(i-19:0/21:0/0:0) + Phosphate; catalyst: Phosphatidate phosphatase LPIN1 (LPIN1)
5. DG(i-19:0/21:0/0:0) + Decanoyl-CoA => Coenzyme A + TG(i-19:0/21:0/10:0); catalyst: Diacylglycerol O-acyltransferase 1 (DGAT1)

Linked pathways:
Glycolysis via Dihydroxyacetone phosphate

Proteins:
Glycerol-3-phosphate acyltransferase 1, mitochondrial (GPAM, Q9HCL2); Glycerol-3-phosphate dehydrogenase [NAD(+)], cytoplasmic (GPD1, P21695); 1-acyl-sn-glycerol-3-phosphate acyltransferase alpha (AGPAT1, Q99943); Diacylglycerol O-acyltransferase 1 (DGAT1, O75907); Phosphatidate phosphatase LPIN1 (LPIN1, Q14693)

Metabolites:
Coenzyme A; DG(i-19:0/21:0/0:0); Decanoyl-CoA; Dihydroxyacetone phosphate; Glycerol 3-phosphate; Heneicosanoyl-CoA; Hydrogen Ion; Isononadecanoyl-CoA; LPA(i-19:0/0:0); NAD; NADH; PA(i-19:0/21:0); Phosphate; TG(i-19:0/21:0/10:0); Water

References:
PMID 18238778, PMID 21873652, PMID 16214399, PMID 8944226, PMID 24549054, PMID 7772607, PMID 14702039, PMID 17974005